blankName (saracardoso/Metabolic_Models): Oxidative phosphorylation
Organism: Homo sapiens
10 reactions and 100 genes.

- H2O + PPi → H+ + 2 Pi in the endoplasmic reticulum. MAR03975 (EC 3.6.1.1), encoded by LHPP or PPA2 or PRUNE1 or PPA1. PMID 10542310, 16300924.
- H2O + PPi → H+ + 2 Pi in the cytosol. MAR03977 (EC 3.6.1.1), encoded by LHPP or PPA2 or PRUNE1 or PPA1. PMID 10542310, 16300924.
- H2O + PPi → H+ + 2 Pi in the peroxisome. MAR03979 (EC 3.6.1.1), encoded by LHPP or PPA2 or PRUNE1 or PPA1. PMID 10542310, 16300924. Closed in the default model.
- FADH2 + ubiquinone ⇌ FAD + ubiquinol in the mitochondria. MAR06911 (EC 1.5.5.1), encoded by ETFB or ETFA or SDHC or ETFDH.
- H2O + PPi → H+ + 2 Pi in the mitochondria. MAR06912 (EC 3.6.1.1), encoded by LHPP or PPA2 or PRUNE1 or PPA1. PMID 10542310, 16300924.
- ADP [mitochondria] + Pi [mitochondria] + 3 H+ [inner mitochondria] → ATP [mitochondria] + 2 H+ [mitochondria] + H2O [mitochondria]. MAR06916 (EC 3.6.1.3, 3.6.1.5, 3.6.3.1, 3.6.3.10, 3.6.3.14, 3.6.3.8, 3.6.3.9, 3.6.4.3, 3.6.4.4, 3.6.4.6, 3.6.4.12, 3.6.4.13), encoded by ATP5F1D and ATP5F1B and ATP5PB and ATP5F1E and ATP5MC2 and ATP5F1A and ATP5MC3 and ATP5PF and ATP5MJ and ATP5MC1 and ATP5F1C and ATP5MG and ATP5PD and ATP5ME and ATP5MK and MT-ATP6 and MT-ATP8 and ATP5MF and ATP5PO. PMID 2687158.
- 5 H+ [mitochondria] + NADH [mitochondria] + ubiquinone [mitochondria] → NAD+ [mitochondria] + ubiquinol [mitochondria] + 4 H+ [inner mitochondria]. MAR06921 (EC 1.6.5.3), encoded by NDUFAB1 and NDUFS1 and NDUFB4 and NDUFB2 and NDUFB7 and NDUFC1 and NDUFS8 and NDUFS7 and NDUFB3 and NDUFA8 and NDUFA1 and NDUFA5 and NDUFA10 and NDUFA2 and NDUFB5 and NDUFA9 and NDUFB10 and NDUFS6 and NDUFB11 and NDUFB9 and NDUFC2 and NDUFS2 and NDUFV3 and NDUFS4 and NDUFB6 and NDUFB8 and NDUFV1 and NDUFS5 and NDUFA3 and NDUFA11 and NDUFV2 and NDUFB1 and NDUFA12 and NDUFA6 and NDUFA13 and COXFA4 and MT-ND6 and MT-ND2 and MT-ND5 and MT-ND3 and MT-ND4 and MT-ND1 and MT-ND4L and NDUFS3. PMID 8443209.
- 4 ferrocytochrome C [mitochondria] + 8 H+ [mitochondria] + O2 [mitochondria] → 4 ferricytochrome C [mitochondria] + 2 H2O [mitochondria] + 4 H+ [inner mitochondria]. MAR06914 (EC 1.9.3.1), encoded by COX6A1 and COX7A2 and COX6B1 and COX7C and COX4I2 and COX4I1 and COX7B and COX5B and COX6A2 and COX6B2 and COX7A1 and COX6C and COX7B2 and COX8A and COX5A and COX8C and MT-CO2 and MT-CO1 and MT-CO3. PMID 3030416.
- 2 ferricytochrome C [mitochondria] + 2 H+ [mitochondria] + ubiquinol [mitochondria] → 2 ferrocytochrome C [mitochondria] + ubiquinone [mitochondria] + 4 H+ [inner mitochondria]. MAR06918 (EC 1.10.2.2), encoded by UQCRC1 and UQCR11 and UQCRC2 and UQCRB and UQCRQ and UQCRFS1 and UQCRH and CYC1 and UQCR10 and MT-CYB. PMID 459885.
- 4 ferrocytochrome C [mitochondria] + 7.92 H+ [mitochondria] + O2 [mitochondria] → 4 ferricytochrome C [mitochondria] + 1.96 H2O [mitochondria] + 0.02 O2- [mitochondria] + 4 H+ [inner mitochondria]. CYOOm3i, encoded by COX6A1 and COX7A2 and COX6B1 and COX7C and COX4I2 and COX4I1 and COX7B and COX5B and COX6A2 and COX6B2 and COX7A1 and COX6C and COX7B2 and COX8A and COX5A and COX8C and MT-CO2 and MT-CO1 and MT-CO3.

Genes: LHPP, PPA2, PRUNE1, PPA1, ETFB, ETFA, SDHC, ETFDH, COX6A1, COX7A2, COX6B1, COX7C, COX4I2, COX4I1, COX7B, COX5B, COX6A2, COX6B2, COX7A1, COX6C, COX7B2, COX8A, COX5A, COX8C, MT-CO2, MT-CO1, MT-CO3, ATP5F1D, ATP5F1B, ATP5PB, ATP5F1E, ATP5MC2, ATP5F1A, ATP5MC3, ATP5PF, ATP5MJ, ATP5MC1, ATP5F1C, ATP5MG, ATP5PD, ATP5ME, ATP5MK, MT-ATP6, MT-ATP8, ATP5MF, ATP5PO, UQCRC1, UQCR11, UQCRC2, UQCRB, UQCRQ, UQCRFS1, UQCRH, CYC1, UQCR10, MT-CYB, NDUFAB1, NDUFS1, NDUFB4, NDUFB2, NDUFB7, NDUFC1, NDUFS8, NDUFS7, NDUFB3, NDUFA8, NDUFA1, NDUFA5, NDUFA10, NDUFA2, NDUFB5, NDUFA9, NDUFB10, NDUFS6, NDUFB11, NDUFB9, NDUFC2, NDUFS2, NDUFV3, NDUFS4, NDUFB6, NDUFB8, NDUFV1, NDUFS5, NDUFA3, NDUFA11, NDUFV2, NDUFB1, NDUFA12, NDUFA6, NDUFA13, COXFA4, MT-ND6, MT-ND2, MT-ND5, MT-ND3, MT-ND4, MT-ND1, MT-ND4L, NDUFS3